# Pentose and glucuronate interconversions - Dickeya fangzhongdai ND14b
KEGG pathway ced00040
Organism: Dickeya fangzhongdai ND14b (Prokaryotes > Bacteria > Enterobacteria > Dickeya)
Projected from a reference pathway through KEGG orthologs, so not all of it need apply to this organism.
Class: Metabolism > Carbohydrate metabolism

Glucuronate degradation, glucuronate => pyruvate + glyceraldehyde-3P (module M00061, complete in this genome):
(1) D-Glucuronate <=> D-Fructuronate (R01482, EC 5.3.1.12). Catalysed by glucuronate isomerase: LH89_09380.
(2) D-Fructuronate <=> D-Mannonate. D-Mannonate + NAD+ <=> D-Fructuronate + NADH + H+ (R02454, EC 1.1.1.57). Catalysed by fructuronate reductase: LH89_08630.
(3) D-Mannonate <=> 2-Dehydro-3-deoxy-D-gluconate. D-Mannonate <=> 2-Dehydro-3-deoxy-D-gluconate + H2O (R05606, EC 4.2.1.8). Catalysed by mannonate dehydratase: LH89_13015.
(4) 2-Dehydro-3-deoxy-D-gluconate <=> 2-Dehydro-3-deoxy-6-phospho-D-gluconate. ATP + 2-Dehydro-3-deoxy-D-gluconate <=> ADP + 2-Dehydro-3-deoxy-6-phospho-D-gluconate (R01541, EC 2.7.1.45). Catalysed by 2-dehydro-3-deoxygluconokinase: LH89_13225.
(5) 2-Dehydro-3-deoxy-6-phospho-D-gluconate <=> Pyruvate + D-Glyceraldehyde 3-phosphate. 2-Dehydro-3-deoxy-6-phospho-D-gluconate <=> D-Glyceraldehyde 3-phosphate + Pyruvate (R05605, EC 4.1.2.14). Catalysed by 2-dehydro-3-deoxyphosphogluconate aldolase / (4S)-4-hydroxy-2-oxoglutarate aldolase: LH89_02085.

Galacturonate degradation, bacteria, galacturonate => pyruvate + glyceraldehyde-3P (module M00631, complete in this genome):
(1) D-Galacturonate <=> D-Tagaturonate (R01983, EC 5.3.1.12). Catalysed by glucuronate isomerase: LH89_09380.
(2) D-Tagaturonate => D-Altronate. D-Altronate + NAD+ <=> D-Tagaturonate + NADH + H+ (R02555, EC 1.1.1.58). Catalysed by tagaturonate reductase: LH89_09375.
(3) D-Altronate => 2-Dehydro-3-deoxy-D-gluconate. D-Altronate <=> 2-Dehydro-3-deoxy-D-gluconate + H2O (R01540, EC 4.2.1.7). Catalysed by altronate hydrolase: LH89_09370.
(4) 2-Dehydro-3-deoxy-D-gluconate <=> 2-Dehydro-3-deoxy-6-phospho-D-gluconate. Reaction R01541 (LH89_13225), as in step 4 of module M00061.
(5) 2-Dehydro-3-deoxy-6-phospho-D-gluconate <=> Pyruvate + D-Glyceraldehyde 3-phosphate. Reaction R05605 (LH89_02085), as in step 5 of module M00061.

Pectin degradation (module M00081, partly present):
(1) Pectin => Pectate. Pectin + n H2O <=> n Methanol + Pectate (R02362, EC 3.1.1.11). Catalysed by pectinesterase: LH89_03425, LH89_18450.
(2) Pectate => Digalacturonate. Pectate + H2O <=> Digalacturonate + Pectate (R02360, EC 3.2.1.15). Catalysed by polygalacturonase: LH89_06495.
(3) Digalacturonate => D-Galacturonate. Reaction R07413. No gene is listed for this step.

Further reactions:
- UDP-glucose <=> UDP-glucuronate. UDP-glucose + H2O + 2 NAD+ <=> UDP-glucuronate + 2 NADH + 2 H+ (R00286, EC 1.1.1.22). Catalysed by UDPglucose 6-dehydrogenase: LH89_05510.
- D-Xylulose <=> D-Xylulose 5-phosphate. ATP + D-Xylulose <=> ADP + D-Xylulose 5-phosphate (R01639, EC 2.7.1.17). Catalysed by xylulokinase: LH89_11885.
- D-Glucose 1-phosphate => UDP-glucose. UTP + D-Glucose 1-phosphate <=> Diphosphate + UDP-glucose (R00289, EC 2.7.7.9). Catalysed by UTP--glucose-1-phosphate uridylyltransferase: LH89_01860, LH89_05505.
- L-Xylulose <=> L-Xylulose 1-phosphate. ATP + L-Xylulose <=> ADP + L-Xylulose 1-phosphate (R01902, EC 2.7.1.5). Catalysed by rhamnulokinase: LH89_09935.
- L-Xylulose 1-phosphate <=> Glycerone phosphate + Glycolaldehyde (R01785, EC 4.1.2.19). Catalysed by rhamnulose-1-phosphate aldolase: LH89_09945.
- D-Xylose <=> D-Xylulose (R01432, EC 5.3.1.5). Catalysed by xylose isomerase: LH89_11880.
- Pectate => D-Galacturonate. Pectate + H2O <=> D-Galacturonate + Pectate (R01982, EC 3.2.1.15). Catalysed by polygalacturonase: LH89_06495.
- Pectate => 4-(4-Deoxy-alpha-D-gluc-4-enuronosyl)-D-galacturonate. Pectate <=> 4-(4-Deoxy-alpha-D-gluc-4-enuronosyl)-D-galacturonate + Pectate (R02361, EC 4.2.2.2, 4.2.2.9). Catalysed by pectate lyase: LH89_14425, LH89_14430, LH89_18460, LH89_18465, LH89_18470; pectate disaccharide-lyase: LH89_00845; pectate disaccharide-lyase: LH89_12570.
- 4-(4-Deoxy-alpha-D-gluc-4-enuronosyl)-D-galacturonate => 5-Dehydro-4-deoxy-D-glucuronate. 4-(4-Deoxy-alpha-D-gluc-4-enuronosyl)-D-galacturonate <=> 2 5-Dehydro-4-deoxy-D-glucuronate (R04382, EC 4.2.2.6). Catalysed by oligogalacturonide lyase: LH89_00735.
- 5-Dehydro-4-deoxy-D-glucuronate <=> (4S)-4,6-Dihydroxy-2,5-dioxohexanoate (R04383, EC 5.3.1.17). Catalysed by 4-deoxy-L-threo-5-hexosulose-uronate ketol-isomerase: LH89_00855.
- Digalacturonate => 4-Deoxy-L-threo-hex-4-enopyranuronate. Digalacturonate <=> 4-Deoxy-L-threo-hex-4-enopyranuronate + D-Galacturonate (R13198, EC 4.2.2.6). Catalysed by oligogalacturonide lyase: LH89_00735.
- 4-Deoxy-L-threo-hex-4-enopyranuronate <=> 5-Dehydro-4-deoxy-D-glucuronate (R13196, EC 4.2.99.25). Catalysed by unsaturated pyranuronate lyase: LH89_00860.
- 2-Dehydro-3-deoxy-D-gluconate <=> (4S)-4,6-Dihydroxy-2,5-dioxohexanoate. 2-Dehydro-3-deoxy-D-gluconate + NAD+ <=> (4S)-4,6-Dihydroxy-2,5-dioxohexanoate + NADH + H+ (R01542, EC 1.1.1.127). Catalysed by 2-dehydro-3-deoxy-D-gluconate 5-dehydrogenase: LH89_00850.
- D-Ribulose 5-phosphate <=> D-Xylulose 5-phosphate (R01529, EC 5.1.3.1). Catalysed by ribulose-phosphate 3-epimerase: LH89_14395.
- D-Ribulose <=> D-Ribulose 5-phosphate. ATP + D-Ribulose <=> ADP + D-Ribulose 5-phosphate (R01526, EC 2.7.1.16, 2.7.1.47). Catalysed by L-ribulokinase: LH89_01620; D-ribulokinase: LH89_13060.
- L-Arabinose <=> L-Ribulose (R01761, EC 5.3.1.4). Catalysed by L-arabinose isomerase: LH89_01625.
- L-Ribulose <=> L-Ribulose 5-phosphate. ATP + L-Ribulose <=> ADP + L-Ribulose 5-phosphate (R02439, EC 2.7.1.16). Catalysed by L-ribulokinase: LH89_01620.
- L-Ribulose 5-phosphate <=> D-Xylulose 5-phosphate (R05850, EC 5.1.3.4). Catalysed by L-ribulose-5-phosphate 4-epimerase: araD (LH89_21850).

Modules complete in this genome:
- Glucuronate degradation, glucuronate => pyruvate + glyceraldehyde-3P (M00061)
- Galacturonate degradation, bacteria, galacturonate => pyruvate + glyceraldehyde-3P (M00631)
